Carnitine shuttle (cytosolic) in Homo sapiens
Subsystem of blankName (saracardoso/Metabolic_Models), a genome-scale metabolic model of Homo sapiens. It holds 56 reactions and 3 genes.

1. MAR02591, EC 2.3.1.21
   CoA + O-acetylcarnitine -> acetyl-CoA + L-carnitine  (cytosol)
   Genes: CPT1A or CPT1C or CPT1B
   Evidence: PMID 14598172, 2351134, 6361812, 8132483 Closed in the default model.

2. MAR00159, EC 2.3.1.21
   butyryl-CoA + L-carnitine <-> CoA + O-butanoylcarnitine  (cytosol)
   Genes: CPT1A or CPT1C or CPT1B
   Evidence: PMID 12133002, 4475632, 5810070

3. MAR02599, EC 2.3.1.21
   CoA + malonyl-carnitin <-> L-carnitine + malonyl-CoA  (cytosol)
   Genes: CPT1A or CPT1C or CPT1B
   Evidence: PMID 1735445, 1988962, 2355017, 6361812, 7892212

4. MAR02602, EC 2.3.1.21
   CoA + dodecanoylcarnitine <-> lauroyl-CoA + L-carnitine  (cytosol)
   Genes: CPT1A or CPT1C or CPT1B

5. MAR02611, EC 2.3.1.21
   (9E)-tetradecenoyl-CoA + L-carnitine <-> CoA + tetradecenoylcarnitine(5)  (cytosol)
   Genes: CPT1A or CPT1C or CPT1B

6. MAR02614, EC 2.3.1.21
   (7Z)-tetradecenoyl-CoA + L-carnitine -> CoA + tetradecenoylcarnitine(7)  (cytosol)
   Genes: CPT1A or CPT1C or CPT1B Closed in the default model.

7. MAR02620, EC 2.3.1.21
   5-tetradecenoyl-CoA + L-carnitine -> CoA + tetradecenoylcarnitine(9)  (cytosol)
   Genes: CPT1A or CPT1C or CPT1B Closed in the default model.

8. MAR02623, EC 2.3.1.21
   CoA + pentadecanoylcarnitine <-> L-carnitine + pentadecanoyl-CoA  (cytosol)
   Genes: CPT1A or CPT1C or CPT1B

9. MAR02633, EC 2.3.1.21
   7-hexadecenoyl-CoA + L-carnitine <-> CoA + hexadecenoylcarnitine(9)  (cytosol)
   Genes: CPT1A or CPT1C or CPT1B

10. MAR02642, EC 2.3.1.21
   CoA + heptadecanoylcarnitine <-> heptadecanoyl-CoA + L-carnitine  (cytosol)
   Genes: CPT1A or CPT1C or CPT1B

11. MAR02648, EC 2.3.1.21
   (10Z)-heptadecenoyl-CoA + L-carnitine -> CoA + heptadecenoylcarnitine(7)  (cytosol)
   Genes: CPT1A or CPT1C or CPT1B Closed in the default model.

12. MAR02651, EC 2.3.1.21
   9-heptadecenoyl-CoA + L-carnitine -> CoA + heptadecenoylcarnitine(8)  (cytosol)
   Genes: CPT1A or CPT1C or CPT1B Closed in the default model.

13. MAR02654, EC 2.3.1.21
   CoA + stearoylcarnitine <-> L-carnitine + stearoyl-CoA  (cytosol)
   Genes: CPT1A or CPT1C or CPT1B

14. MAR02657, EC 2.3.1.21
   (13Z)-octadecenoyl-CoA + L-carnitine -> CoA + octadecenoylcarnitine(5)  (cytosol)
   Genes: CPT1A or CPT1C or CPT1B Closed in the default model.

15. MAR02666, EC 2.3.1.21
   (9E)-octadecenoyl-CoA + L-carnitine -> (9E)-octadecenoylcarnitine + CoA  (cytosol)
   Genes: CPT1A or CPT1C or CPT1B Closed in the default model.

16. MAR02669, EC 2.3.1.21
   (7Z)-octadecenoyl-CoA + L-carnitine -> CoA + octadecenoylcarnitine(11)  (cytosol)
   Genes: CPT1A or CPT1C or CPT1B Closed in the default model.

17. MAR02672, EC 2.3.1.21
   (6Z,9Z)-octadecadienoyl-CoA + L-carnitine <-> (6Z,9Z)-octadecadienoylcarnitine + CoA  (cytosol)
   Genes: CPT1A or CPT1C or CPT1B

18. MAR02678, EC 2.3.1.21
   CoA + eicosanoylcarnitine <-> eicosanoyl-CoA + L-carnitine  (cytosol)
   Genes: CPT1A or CPT1C or CPT1B

19. MAR02681, EC 2.3.1.21
   (13Z)-eicosenoyl-CoA + L-carnitine <-> CoA + eicosenoylcarnitine(7)  (cytosol)
   Genes: CPT1A or CPT1C or CPT1B

20. MAR02684, EC 2.3.1.21
   (11Z)-eicosenoyl-CoA + L-carnitine -> CoA + eicosenoylcarnitine(9)  (cytosol)
   Genes: CPT1A or CPT1C or CPT1B Closed in the default model.

21. MAR02687, EC 2.3.1.21
   9-eicosenoyl-CoA + L-carnitine -> CoA + eicosenoylcarnitine(11)  (cytosol)
   Genes: CPT1A or CPT1C or CPT1B Closed in the default model.

22. MAR02690, EC 2.3.1.21
   (8Z,11Z)-eicosadienoyl-CoA + L-carnitine -> (8Z,11Z)-eicosadienoylcarnitine + CoA  (cytosol)
   Genes: CPT1A or CPT1C or CPT1B Closed in the default model.

23. MAR02693, EC 2.3.1.21
   (5Z,8Z,11Z)-eicosatrienoyl-CoA + L-carnitine -> (5Z,8Z,11Z)-eicosatrienoylcarnitine + CoA  (cytosol)
   Genes: CPT1A or CPT1C or CPT1B Closed in the default model.

24. MAR02699, EC 2.3.1.21
   CoA + heneicosanoylcarnitine <-> heneicosanoyl-CoA + L-carnitine  (cytosol)
   Genes: CPT1A or CPT1C or CPT1B

25. MAR02702, EC 2.3.1.21
   CoA + docosanoylcarnitine <-> docosanoyl-CoA + L-carnitine  (cytosol)
   Genes: CPT1A or CPT1C or CPT1B

26. MAR02705, EC 2.3.1.21
   (13Z)-docosenoyl-CoA + L-carnitine <-> CoA + docosenoylcarnitine  (cytosol)
   Genes: CPT1A or CPT1C or CPT1B

27. MAR02708, EC 2.3.1.21
   (11Z)-docosenoyl-CoA + L-carnitine -> CoA + docosenoylcarnitine(11)  (cytosol)
   Genes: CPT1A or CPT1C or CPT1B Closed in the default model.

28. MAR02711, EC 2.3.1.21
   CoA + octadecatrienoylcarnitine <-> L-carnitine + linolenoyl-CoA  (cytosol)
   Genes: CPT1A or CPT1C or CPT1B

29. MAR02714, EC 2.3.1.21
   (6Z,9Z,12Z,15Z)-octadecatetraenoyl-CoA + L-carnitine <-> (6Z,9Z,12Z,15Z)-octadecatetraenoylcarnitine + CoA  (cytosol)
   Genes: CPT1A or CPT1C or CPT1B

30. MAR02717, EC 2.3.1.21
   (8Z,11Z,14Z,17Z)-eicosatetraenoyl-CoA + L-carnitine <-> (8Z,11Z,14Z,17Z)-eicosatetraenoylcarnitine + CoA  (cytosol)
   Genes: CPT1A or CPT1C or CPT1B

31. MAR02720, EC 2.3.1.21
   (5Z,8Z,11Z,14Z,17Z)-eicosapentaenoyl-CoA + L-carnitine -> (5Z,8Z,11Z,14Z,17Z)-eicosapentaenoylcarnitine + CoA  (cytosol)
   Genes: CPT1A or CPT1C or CPT1B Closed in the default model.

32. MAR02726, EC 2.3.1.21
   (7Z,10Z,13Z,16Z,19Z)-docosapentaenoyl-CoA + L-carnitine <-> (7Z,10Z,13Z,16Z,19Z)-docosapentaenoylcarnitine + CoA  (cytosol)
   Genes: CPT1A or CPT1C or CPT1B

33. MAR02730, EC 2.3.1.21
   (4Z,7Z,10Z,13Z,16Z,19Z)-docosahexaenoyl-CoA + L-carnitine <-> CoA + docosahexaenoylcarnitine  (cytosol)
   Genes: CPT1A or CPT1C or CPT1B

34. MAR02733, EC 2.3.1.21
   (11Z,14Z,17Z)-eicosatrienoyl-CoA + L-carnitine -> (11Z,14Z,17Z)-eicosatrienoylcarnitine + CoA  (cytosol)
   Genes: CPT1A or CPT1C or CPT1B Closed in the default model.

35. MAR02736, EC 2.3.1.21
   13,16,19-docosatrienoyl-CoA + L-carnitine -> 13,16,19-docosatrienoylcarnitine + CoA  (cytosol)
   Genes: CPT1A or CPT1C or CPT1B Closed in the default model.

36. MAR02739, EC 2.3.1.21
   10,13,16,19-docosatetraenoyl-CoA + L-carnitine -> 10,13,16,19-docosatetraenoylcarnitine + CoA  (cytosol)
   Genes: CPT1A or CPT1C or CPT1B Closed in the default model.

37. MAR02742, EC 2.3.1.21
   CoA + linoleic-carnitine <-> L-carnitine + linoleoyl-CoA  (cytosol)
   Genes: CPT1A or CPT1C or CPT1B
   Evidence: PMID 1735445, 1988962, 2355017, 6361812, 7892212

38. MAR02746, EC 2.3.1.21
   CoA + gamma-linolenoylcarnitine <-> gamma-linolenoyl-CoA + L-carnitine  (cytosol)
   Genes: CPT1A or CPT1C or CPT1B

39. MAR02752, EC 2.3.1.21
   CoA + eicosatrienoylcarnitine <-> dihomo-gamma-linolenoyl-CoA + L-carnitine  (cytosol)
   Genes: CPT1A or CPT1C or CPT1B

40. MAR02759, EC 2.3.1.21
   (7Z,10Z,13Z,16Z)-docosatetraenoyl-CoA + L-carnitine <-> CoA + ocosatetraenoylcarnitine  (cytosol)
   Genes: CPT1A or CPT1C or CPT1B

41. MAR02762, EC 2.3.1.21
   (4Z,7Z,10Z,13Z,16Z)-docosapentaenoyl-CoA + L-carnitine <-> (4Z,7Z,10Z,13Z,16Z)-docosapentaenoylcarnitine + CoA  (cytosol)
   Genes: CPT1A or CPT1C or CPT1B

42. MAR02768, EC 2.3.1.21
   (11Z,14Z)-eicosadienoyl-CoA + L-carnitine <-> CoA + eicosadienoylcarnitine  (cytosol)
   Genes: CPT1A or CPT1C or CPT1B

43. MAR02771, EC 2.3.1.21
   (13Z,16Z)-docosadienoyl-CoA + L-carnitine -> (13Z,16Z)-docosadienoylcarnitine + CoA + H+  (cytosol)
   Genes: CPT1A or CPT1C or CPT1B Closed in the default model.

44. MAR02774, EC 2.3.1.21
   10,13,16-docosatrienoyl-CoA + L-carnitine <-> 10,13,16-docosatrienoylcarnitine + CoA  (cytosol)
   Genes: CPT1A or CPT1C or CPT1B

45. MAR02877, EC 2.3.1.21
   12,15,18,21-tetracosatetraenoyl-CoA + L-carnitine <-> 12,15,18,21-tetracosatetraenoylcarnitine + CoA  (cytosol)
   Genes: CPT1A or CPT1C or CPT1B

46. MAR03032, EC 2.3.1.21
   CoA + L-octanoylcarnitine <-> L-carnitine + octanoyl-CoA  (cytosol)
   Genes: CPT1A or CPT1C or CPT1B
   Evidence: PMID 1735445, 1988962, 2355017, 6361812, 7892212

47. MAR03521
   4(R),8-dimethyl-nonanoyl-CoA + L-carnitine <-> 4,8-dimethylnonanoylcarnitine + CoA  (cytosol)

48. MAR02594, EC 2.3.1.21
   CoA + O-propanoylcarnitine -> L-carnitine + propanoyl-CoA  (cytosol)
   Genes: CPT1A or CPT1C or CPT1B
   Evidence: PMID 12133002, 4475632, 5810070 Closed in the default model.

49. MAR02605, EC 2.3.1.21
   CoA + tridecanoylcarnitine -> L-carnitine + tridecanoyl-CoA  (cytosol)
   Genes: CPT1A or CPT1C or CPT1B Closed in the default model.

50. MAR02608, EC 2.3.1.21
   CoA + tetradecanoylcarnitine -> L-carnitine + myristoyl-CoA  (cytosol)
   Genes: CPT1A or CPT1C or CPT1B Closed in the default model.

51. MAR02626, EC 2.3.1.21
   CoA + L-palmitoylcarnitine -> L-carnitine + palmitoyl-CoA  (cytosol)
   Genes: CPT1A or CPT1C or CPT1B
   Evidence: PMID 1735445, 1988962, 2355017, 6361812, 7892212, 14517221, 9691089, 11790793, 14711372, 11356169, 9344464 Closed in the default model.

52. MAR02636, EC 2.3.1.21
   CoA + palmitoleoyl-carnitine -> L-carnitine + palmitoleoyl-CoA  (cytosol)
   Genes: CPT1A or CPT1C or CPT1B
   Evidence: PMID 1735445, 1988962, 2355017, 6361812, 7892212 Closed in the default model.

53. MAR02660, EC 2.3.1.21
   CoA + octadecenoylcarnitine(7) -> cis-vaccenoyl-CoA + L-carnitine  (cytosol)
   Genes: CPT1A or CPT1C or CPT1B Closed in the default model.

54. MAR02663, EC 2.3.1.21
   CoA + L-oleoylcarnitine -> L-carnitine + oleoyl-CoA  (cytosol)
   Genes: CPT1A or CPT1C or CPT1B
   Evidence: PMID 1735445, 1988962, 2355017, 6361812, 7892212 Closed in the default model.

55. MAR02675, EC 2.3.1.21
   CoA + nonadecanoylcarnitine -> L-carnitine + nonadecanoyl-CoA  (cytosol)
   Genes: CPT1A or CPT1C or CPT1B Closed in the default model.

56. MAR02755, EC 2.3.1.21
   arachidonyl-carnitine + CoA -> arachidonyl-CoA + L-carnitine  (cytosol)
   Genes: CPT1A or CPT1C or CPT1B
   Evidence: PMID 1735445, 1988962, 2355017, 6361812, 7892212 Closed in the default model.